A KEGG organism pathway
Organism: Macaca fascicularis (crab-eating macaque) (Eukaryotes > Animals > Mammals > Primates)
Derived from the reference map by orthology, which does not show that the pathway is active here.

Reactions
* epsilon-Caprolactone => 6-Hydroxyhexanoic acid. epsilon-Caprolactone + H2O <=> 6-Hydroxyhexanoic acid (R03751, EC 3.1.1.17). Catalysed by gluconolactonase: RGN (102134335).
* 6-Hydroxyhexanoic acid => Adipate semialdehyde. 6-Hydroxyhexanoic acid + NADP+ <=> Adipate semialdehyde + NADPH + H+ (R05231, EC 1.1.1.2). Catalysed by alcohol dehydrogenase (NADP+): AKR1A1 (102143796).
* 1-Hydroxymethylnaphthalene => 1-Naphthaldehyde. 1-Hydroxymethylnaphthalene + NAD+ <=> 1-Naphthaldehyde + NADH + H+ (R06917, EC 1.1.1.1). Catalysed by S-(hydroxymethyl)glutathione dehydrogenase / alcohol dehydrogenase: 102121717, ADH5 (102122307).
* (2-Naphthyl)methanol => 2-Naphthaldehyde. (2-Naphthyl)methanol + NAD+ <=> 2-Naphthaldehyde + NADH + H+ (R06927, EC 1.1.1.1). Catalysed by S-(hydroxymethyl)glutathione dehydrogenase / alcohol dehydrogenase: 102121717, ADH5.

The pathway described above: Degradation of aromatic compounds - Macaca fascicularis (crab-eating macaque)
KEGG pathway mcf01220
Class: Pathway map

Microorganisms are known to be capable of degrading diverse chemical substances including man-made chemicals in the environment that are mostly aromatic compounds. This diagram illustrates combination patterns of reaction modules for biodegradation of aromatic compounds, consisting of three main types of ring dihydroxylation modules, followed by meta- or ortho-cleavage modules, together with an optional preprocessing module for converting methyl group to carboxyl group on the aromatic ring.
